Metabolic pathways - Dehalococcoides mccartyi 195 (part 3 of 3)
KEGG pathway det01100
Organism: Dehalococcoides mccartyi 195 (Prokaryotes > Bacteria > Chloroflexota > Dehalococcoides)
Genes are placed on KEGG's reference pathway by orthology. The organism may not use every step.

[Further reactions]
Coenzyme M 7-mercaptoheptanoylthreonine-phosphate heterodisulfide <=> Coenzyme B + Coenzyme M. Coenzyme B + Coenzyme M + 2 Reduced ferredoxin + 2 H+ <=> Coenzyme M 7-mercaptoheptanoylthreonine-phosphate heterodisulfide + 2 Oxidized ferredoxin + 2 Hydrogen (R11943, EC 1.8.98.5). Catalysed by F420-non-reducing hydrogenase large subunit: DET0615; F420-non-reducing hydrogenase small subunit: DET0614.
Anthraniloyl-CoA <=> 2-Methylquinolin-4-ol. Anthraniloyl-CoA + 2 Malonyl-CoA <=> 2-Methylquinolin-4-ol + 3 CO2 + 3 CoA (R12049, EC 2.3.1.-). Catalysed by acyl carrier protein: acpP (DET1279).
Indoleglycerol phosphate <=> Indole. Indoleglycerol phosphate <=> Indole + D-Glyceraldehyde 3-phosphate (R02340, EC 4.2.1.20). Catalysed by tryptophan synthase alpha chain: trpA; tryptophan synthase beta chain: trpB; tryptophan synthase beta chain: DET1035.
Nitrogen <=> Ammonia. 16 ATP + Nitrogen + 8 Reduced ferredoxin + 8 H+ + 16 H2O <=> 16 Orthophosphate + 16 ADP + 8 Oxidized ferredoxin + 2 Ammonia + Hydrogen (R05185, EC 1.18.6.1). Catalysed by nitrogenase molybdenum-iron protein alpha chain: nifD (DET1155); nitrogenase iron protein NifH: nifH (DET1158); nitrogenase molybdenum-iron protein beta chain: nifK (DET1154).
7,8-Dihydroneopterin 3'-triphosphate <=> 6-Carboxy-5,6,7,8-tetrahydropterin. 7,8-Dihydroneopterin 3'-triphosphate + H2O <=> 6-Carboxy-5,6,7,8-tetrahydropterin + Acetaldehyde + Triphosphate (R09959, EC 4.1.2.50). Catalysed by 6-pyruvoyltetrahydropterin/6-carboxytetrahydropterin synthase: DET1605.
Acetate <=> Acetyl-CoA. ATP + Acetate + CoA <=> AMP + Diphosphate + Acetyl-CoA (R00235, EC 6.2.1.1). Catalysed by acetyl-CoA synthetase: acs (DET1209).
Acetyl-CoA <=> 5-Methyl-5,6,7,8-tetrahydromethanopterin. Acetyl-CoA + 5,6,7,8-Tetrahydromethanopterin <=> CoA + 5-Methyl-5,6,7,8-tetrahydromethanopterin + CO (R09096). Catalysed by acetyl-CoA decarbonylase/synthase, CODH/ACS complex subunit delta: acsD-1 (DET0667), acsD-2 (DET0701); acetyl-CoA decarbonylase/synthase, CODH/ACS complex subunit gamma: acsC-1 (DET0665), acsC-2 (DET0699).
CO2 <=> CO. CO + H2O + 2 Oxidized ferredoxin <=> CO2 + 2 Reduced ferredoxin + 2 H+ (R07157, EC 1.2.7.4). Catalysed by anaerobic carbon-monoxide dehydrogenase iron sulfur subunit: DET1133.
CO2 <=> Formate. Formate + NADP+ <=> CO2 + NADPH + H+ (R00134, EC 1.17.1.10). Catalysed by formate dehydrogenase (NADP+) beta subunit: DET0123.
Tetrahydrofolate + Acetyl-CoA <=> CO + 5-Methyltetrahydrofolate. Tetrahydrofolate + Acetyl-CoA <=> 5-Methyltetrahydrofolate + CoA + CO (R10243, EC 2.3.1.169). Catalysed by acetyl-CoA decarbonylase/synthase, CODH/ACS complex subunit delta: acsD-1, acsD-2; acetyl-CoA decarbonylase/synthase, CODH/ACS complex subunit gamma: acsC-1, acsC-2; acetyl-CoA synthase: DET0666, DET0700.
IMP <=> Inosine. IMP + H2O <=> Inosine + Orthophosphate (R01126, EC 3.1.3.5). Catalysed by 5'/3'-nucleotidase: surE (DET0797).
AMP <=> Adenosine. AMP + H2O <=> Adenosine + Orthophosphate (R00183, EC 3.1.3.5). Catalysed by 5'/3'-nucleotidase: surE.
Ammonia <=> L-Glutamine. ATP + L-Glutamate + Ammonia <=> ADP + Orthophosphate + L-Glutamine (R00253, EC 6.3.1.2). Catalysed by glutamine synthetase: glnA (DET1123).
(2R)-3-Sulfolactate <=> 3-Sulfopyruvate. (2R)-3-Sulfolactate + NAD+ <=> 3-Sulfopyruvate + NADH + H+ (R07136, EC 1.1.1.37). Catalysed by malate dehydrogenase: mdh.
Sedoheptulose 7-phosphate <=> D-glycero-beta-D-manno-Heptose 7-phosphate (R05645, EC 5.3.1.28). Catalysed by D-sedoheptulose 7-phosphate isomerase: gmhA.
D-Glucose 1-phosphate <=> dTDP-glucose. dTTP + D-Glucose 1-phosphate <=> Diphosphate + dTDP-glucose (R02328, EC 2.7.7.24). Catalysed by glucose-1-phosphate thymidylyltransferase: DET0530; UDP-N-acetylglucosamine diphosphorylase / glucose-1-phosphate thymidylyltransferase / UDP-N-acetylgalactosamine diphosphorylase / glucosamine-1-phosphate N-acetyltransferase / galactosamine-1-phosphate N-acetyltransferase: DET0529.
UDP-alpha-D-galactose <=> UDP-glucose. UDP-glucose <=> UDP-alpha-D-galactose (R00291, EC 5.1.3.2). Catalysed by UDP-glucose 4-epimerase: DET0204.
(S)-1-Pyrroline-5-carboxylate <=> L-Proline. L-Proline + NAD+ <=> (S)-1-Pyrroline-5-carboxylate + NADH + H+ (R01248, EC 1.5.1.2). Catalysed by pyrroline-5-carboxylate reductase: proC.
GMP <=> Guanosine. GMP + H2O <=> Guanosine + Orthophosphate (R01227, EC 3.1.3.5). Catalysed by 5'/3'-nucleotidase: surE.
4-Amino-5-hydroxymethyl-2-methylpyrimidine diphosphate + 4-Methyl-5-(2-phosphooxyethyl)thiazole <=> Thiamin monophosphate. 4-Amino-5-hydroxymethyl-2-methylpyrimidine diphosphate + 4-Methyl-5-(2-phosphooxyethyl)thiazole <=> Diphosphate + Thiamin monophosphate (R03223, EC 2.5.1.3). Catalysed by thiamine-phosphate pyrophosphorylase: DET0782.
3-Phospho-D-glycerate <=> 3-Phosphonooxypyruvate. 3-Phospho-D-glycerate + NAD+ <=> 3-Phosphonooxypyruvate + NADH + H+ (R01513, EC 1.1.1.95). Catalysed by D-3-phosphoglycerate dehydrogenase / 2-oxoglutarate reductase: serA (DET0599).
Prephenate <=> Phenylpyruvate. Prephenate <=> Phenylpyruvate + H2O + CO2 (R01373, EC 4.2.1.51). Catalysed by prephenate dehydratase: pheA (DET1547); chorismate mutase / prephenate dehydratase: tyrA.
Phenylpyruvate <=> L-Phenylalanine. L-Phenylalanine + 2-Oxoglutarate <=> Phenylpyruvate + L-Glutamate (R00694, EC 2.6.1.9). Catalysed by histidinol-phosphate aminotransferase: DET0655, DET0689, hisC.
1-Acylglycerol <=> Glycerol. 1-Acylglycerol + H2O <=> Glycerol + Fatty acid (R01351, EC 3.1.1.23). Catalysed by acylglycerol lipase: DET0149.
Phosphatidate <=> CDP-diacylglycerol. CTP + Phosphatidate <=> Diphosphate + CDP-diacylglycerol (R01799, EC 2.7.7.41). Catalysed by phosphatidate cytidylyltransferase: cdsA (DET0372).
L-Arogenate <=> L-Phenylalanine. L-Arogenate <=> L-Phenylalanine + H2O + CO2 (R00691, EC 4.2.1.51). Catalysed by prephenate dehydratase: pheA; chorismate mutase / prephenate dehydratase: tyrA.
CO <=> Acetyl-CoA. Acetyl-CoA + Tetrahydrosarcinapterin <=> CoA + 5-Methyl-H4SPT + CO (R10219). Catalysed by acetyl-CoA decarbonylase/synthase, CODH/ACS complex subunit delta: acsD-1, acsD-2; acetyl-CoA decarbonylase/synthase, CODH/ACS complex subunit gamma: acsC-1, acsC-2.
Hexadecanoic acid <=> Palmitoyl-CoA. ATP + Hexadecanoic acid + CoA <=> AMP + Palmitoyl-CoA + Diphosphate (R01280, EC 6.2.1.3). Catalysed by long-chain-fatty-acid---CoA ligase: DET0946, DET1033.
Ubiquinone + NADH + H+ => Ubiquinol + NAD+. Ubiquinone + NADH + H+ + 4 H+ <=> Ubiquinol + NAD+ + 4 H+ (R11945, EC 7.1.1.2). Catalysed by NADH-quinone oxidoreductase subunit A: DET0923; NADH-quinone oxidoreductase subunit B: DET0924; NADH-quinone oxidoreductase subunit C: DET0925; NADH-quinone oxidoreductase subunit D: DET0926, subunit; NADH-quinone oxidoreductase subunit E: DET0145, DET0446, DET0728, DET0863; NADH-quinone oxidoreductase subunit F: DET0146, DET0729, DET0864; NADH-quinone oxidoreductase subunit G: DET0147; NADH-quinone oxidoreductase subunit H: DET0927; NADH-quinone oxidoreductase subunit J: DET0929; NADH-quinone oxidoreductase subunit L: DET0931; NADH-quinone oxidoreductase subunit M: DET0932; NADH-quinone oxidoreductase subunit N: DET0933; NAD(P)H-quinone oxidoreductase subunit 4L: DET0930; NAD(P)H-quinone oxidoreductase subunit I: DET0928.
D-Ribose 5-phosphate <=> 5-Phospho-alpha-D-ribose 1-diphosphate. ATP + D-Ribose 5-phosphate <=> AMP + 5-Phospho-alpha-D-ribose 1-diphosphate (R01049, EC 2.7.6.1). Catalysed by ribose-phosphate pyrophosphokinase: prs (DET0435).
D-Ribose 5-phosphate + D-Glyceraldehyde 3-phosphate + L-Glutamine <=> Pyridoxal phosphate. D-Ribose 5-phosphate + D-Glyceraldehyde 3-phosphate + L-Glutamine <=> Pyridoxal phosphate + L-Glutamate + 3 H2O + Orthophosphate (R10089, EC 4.3.3.6). Catalysed by pyridoxal 5'-phosphate synthase pdxS subunit: DET0380; pyridoxal 5'-phosphate synthase pdxT subunit: DET0598.
Malonyl-[acyl-carrier protein] + Hexadecanoyl-[acp] <=> 3-Oxostearoyl-[acp]. Hexadecanoyl-[acp] + Malonyl-[acyl-carrier protein] <=> 3-Oxostearoyl-[acp] + Acyl-carrier protein + CO2 (R07762, EC 2.3.1.179). Catalysed by 3-oxoacyl-[acyl-carrier-protein] synthase II: fabF.
3-Oxostearoyl-[acp] <=> (3R)-3-Hydroxyoctadecanoyl-[acyl-carrier protein]. 3-Oxostearoyl-[acp] + NADPH + H+ <=> (3R)-3-Hydroxyoctadecanoyl-[acyl-carrier protein] + NADP+ (R07763, EC 1.1.1.100). Catalysed by 3-oxoacyl-[acyl-carrier protein] reductase: fabG.
(2E)-Octadecenoyl-[acp] <=> Octadecanoyl-[acyl-carrier protein]. (2E)-Octadecenoyl-[acp] + NADH + H+ <=> Octadecanoyl-[acyl-carrier protein] + NAD+ (R07765, EC 1.3.1.9). Catalysed by enoyl-[acyl-carrier protein] reductase I: DET1272.
CoA <=> Acyl-carrier protein. CoA + Apo-[acyl-carrier protein] <=> Adenosine 3',5'-bisphosphate + Acyl-carrier protein (R01625, EC 2.7.8.7). Catalysed by holo-[acyl-carrier protein] synthase: acpS (DET0445).
Pantetheine 4'-phosphate <=> Dephospho-CoA. Dephospho-CoA + H2O <=> Pantetheine 4'-phosphate + AMP (R03036, EC 3.6.1.9). Catalysed by nucleoside triphosphate diphosphatase: DET1637.
L-Glutamate <=> L-Glutamine. L-Glutamine + H2O <=> L-Glutamate + Ammonia (R00256, EC 3.5.1.2, 6.3.5.5). Catalysed by carbamoyl-phosphate synthase large subunit: carB; carbamoyl-phosphate synthase small subunit: carA; phosphoribosylformylglycinamidine synthase subunit PurQ / glutaminase: purQ.
2-Oxoglutarate <=> L-Glutamate. 2 L-Glutamate + NADP+ <=> L-Glutamine + 2-Oxoglutarate + NADPH + H+ (R00114, EC 1.4.1.13). Catalysed by glutamate synthase (NADPH) small chain: gltA.
Acetate <=> Acetyl adenylate. ATP + Acetate <=> Diphosphate + Acetyl adenylate (R00316, EC 6.2.1.1). Catalysed by acetyl-CoA synthetase: acs.
Acetyl adenylate <=> Acetyl-CoA. Acetyl adenylate + CoA <=> AMP + Acetyl-CoA (R00236, EC 6.2.1.1). Catalysed by acetyl-CoA synthetase: acs.
Acetyl phosphate <=> Acetate. Acetyl phosphate + H2O <=> Acetate + Orthophosphate (R00317, EC 3.6.1.7). Catalysed by acylphosphatase: DET1027.
D-Alanine <=> D-Alanyl-D-alanine. ATP + 2 D-Alanine <=> ADP + Orthophosphate + D-Alanyl-D-alanine (R01150, EC 6.3.2.4). Catalysed by D-alanine-D-alanine ligase: DET0629.
L-Cysteine + [Enzyme]-cysteine <=> [Enzyme]-S-sulfanylcysteine. [Enzyme]-cysteine + L-Cysteine <=> [Enzyme]-S-sulfanylcysteine + L-Alanine (R07460, EC 2.8.1.7). Catalysed by cysteine desulfurase: DET0248.
D-Glutamate <=> D-Glutamine. D-Glutamine + H2O <=> D-Glutamate + Ammonia (R01579, EC 3.5.1.2). Catalysed by phosphoribosylformylglycinamidine synthase subunit PurQ / glutaminase: purQ.
Glycerone phosphate <=> Methylglyoxal. Glycerone phosphate <=> Methylglyoxal + Orthophosphate (R01016, EC 4.2.3.3). Catalysed by methylglyoxal synthase: mgsA (DET0137), DET1576.
GTP <=> GMP. GTP + H2O <=> GMP + Diphosphate (R00426, EC 3.6.1.9). Catalysed by nucleoside triphosphate diphosphatase: DET1637.
GTP <=> Guanosine 3'-diphosphate 5'-triphosphate. ATP + GTP <=> AMP + Guanosine 3'-diphosphate 5'-triphosphate (R00429, EC 2.7.6.5). Catalysed by GTP diphosphokinase / guanosine-3',5'-bis(diphosphate) 3'-diphosphatase: relA (DET0005).
Guanosine 3',5'-bis(diphosphate) <=> GDP. Guanosine 3',5'-bis(diphosphate) + H2O <=> GDP + Diphosphate (R00336, EC 3.1.7.2). Catalysed by GTP diphosphokinase / guanosine-3',5'-bis(diphosphate) 3'-diphosphatase: relA.
Guanine <=> GMP. GMP + Diphosphate <=> Guanine + 5-Phospho-alpha-D-ribose 1-diphosphate (R01229, EC 2.4.2.8). Catalysed by hypoxanthine phosphoribosyltransferase: hpt-1 (DET0749), hpt-2 (DET0792).
Xanthine <=> Xanthosine 5'-phosphate. Xanthosine 5'-phosphate + Diphosphate <=> Xanthine + 5-Phospho-alpha-D-ribose 1-diphosphate (R02142, EC 2.4.2.8). Catalysed by hypoxanthine phosphoribosyltransferase: hpt-1, hpt-2.
Xanthosine 5'-phosphate <=> Xanthosine. Xanthosine 5'-phosphate + H2O <=> Xanthosine + Orthophosphate (R02719, EC 3.1.3.5). Catalysed by 5'/3'-nucleotidase: surE.
dGTP <=> dGMP. dGTP + H2O <=> dGMP + Diphosphate (R01855, EC 3.6.1.-). Catalysed by XTP/dITP diphosphohydrolase: DET1226.
dGTP <=> Deoxyguanosine. dGTP + H2O <=> Deoxyguanosine + Triphosphate (R01856, EC 3.1.5.1). Catalysed by dGTPase: DET0553.
Deoxyguanosine <=> dGMP. dGMP + H2O <=> Deoxyguanosine + Orthophosphate (R01968, EC 3.1.3.5). Catalysed by 5'/3'-nucleotidase: surE.
Tetrahydrofolate <=> 10-Formyltetrahydrofolate. 10-Formyltetrahydrofolate + H2O <=> Formate + Tetrahydrofolate (R00944, EC 3.5.1.10). Catalysed by formyltetrahydrofolate deformylase: purU (DET1237).
Tetrahydrofolate <=> 10-Formyltetrahydrofolate. L-Methionyl-tRNA + 10-Formyltetrahydrofolate <=> Tetrahydrofolate + N-Formylmethionyl-tRNA (R03940, EC 2.1.2.9). Catalysed by methionyl-tRNA formyltransferase: fmt (DET1642).
Tetrahydrofolate <=> 5,10-Methenyltetrahydrofolate. 5'-Phosphoribosylglycinamide + 5,10-Methenyltetrahydrofolate + H2O <=> 5'-Phosphoribosyl-N-formylglycinamide + Tetrahydrofolate (R04326, EC 2.1.2.2). Catalysed by phosphoribosylglycinamide formyltransferase 1: DET0712.
Adenylyl sulfate <=> P1,P4-Bis(5'-adenosyl)tetraphosphate. Adenylyl sulfate + ATP <=> Sulfate + P1,P4-Bis(5'-adenosyl)tetraphosphate (R01618, EC 2.7.7.53). Catalysed by ATP adenylyltransferase: DET1615.
P1,P4-Bis(5'-adenosyl)tetraphosphate <=> ADP. ADP + ATP <=> Orthophosphate + P1,P4-Bis(5'-adenosyl)tetraphosphate (R00126, EC 2.7.7.53). Catalysed by ATP adenylyltransferase: DET1615.
ATP <=> AMP. ATP + H2O <=> AMP + Diphosphate (R00087, EC 3.6.1.9). Catalysed by nucleoside triphosphate diphosphatase: DET1637.
dADP <=> dAMP. ATP + dAMP <=> ADP + dADP (R01547, EC 2.7.4.3). Catalysed by adenylate kinase: adk.
dAMP <=> Deoxyadenosine. dAMP + H2O <=> Deoxyadenosine + Orthophosphate (R02088, EC 3.1.3.5). Catalysed by 5'/3'-nucleotidase: surE.
Cob(I)yrinate a,c diamide <=> Adenosyl cobyrinate a,c diamide. Cob(I)yrinate a,c diamide + ATP <=> Adenosyl cobyrinate a,c diamide + Triphosphate (R05220, EC 2.5.1.17). Catalysed by cob(I)alamin adenosyltransferase: cobA-1, cobA-2, cobA-3.
Hypoxanthine <=> Adenine. Adenine + H2O <=> Hypoxanthine + Ammonia (R01244, EC 3.5.4.2). Catalysed by adenine deaminase: ade (DET0791).
IMP <=> Hypoxanthine. IMP + Diphosphate <=> Hypoxanthine + 5-Phospho-alpha-D-ribose 1-diphosphate (R01132, EC 2.4.2.8). Catalysed by hypoxanthine phosphoribosyltransferase: hpt-1, hpt-2.
Dimethylallyl diphosphate <=> tRNA containing 6-isopentenyladenosine. Dimethylallyl diphosphate + tRNA adenine <=> Diphosphate + tRNA containing 6-isopentenyladenosine (R01122, EC 2.5.1.75). Catalysed by tRNA dimethylallyltransferase: miaA (DET0741).
2-Oxobutanoate <=> Propanoyl-CoA. 2 Oxidized ferredoxin + 2-Oxobutanoate + CoA <=> 2 Reduced ferredoxin + Propanoyl-CoA + CO2 + 2 H+ (R01199, EC 1.2.7.1). Catalysed by pyruvate ferredoxin oxidoreductase alpha subunit: porA; pyruvate ferredoxin oxidoreductase beta subunit: porB; pyruvate ferredoxin oxidoreductase delta subunit: porD; pyruvate ferredoxin oxidoreductase gamma subunit: porG.
D-Fructose 1-phosphate <=> Glycerone phosphate. D-Fructose 1-phosphate <=> Glycerone phosphate + D-Glyceraldehyde (R02568, EC 4.1.2.13). Catalysed by fructose 1,6-bisphosphate aldolase/phosphatase: DET1225.
beta-D-Glucose <=> beta-D-Glucose 6-phosphate. ATP + beta-D-Glucose <=> ADP + beta-D-Glucose 6-phosphate (R01600, EC 2.7.1.2). Catalysed by glucokinase: DET0049.
CTP <=> CMP. CTP + H2O <=> CMP + Diphosphate (R00515, EC 3.6.1.9, 3.6.1.-). Catalysed by nucleoside triphosphate diphosphatase: DET1637; nucleoside triphosphate pyrophosphatase: maF (DET1120).
CMP <=> Cytidine. CMP + H2O <=> Cytidine + Orthophosphate (R00511, EC 3.1.3.5). Catalysed by 5'/3'-nucleotidase: surE.
dUDP <=> dUMP. ATP + dUMP <=> ADP + dUDP (R02098, EC 2.7.4.9). Catalysed by dTMP kinase: tmk.
dUMP <=> dCMP. dCMP + H2O <=> dUMP + Ammonia (R01663, EC 3.5.4.12). Catalysed by dCMP deaminase: DET0413.
L-Lysine <=> (3S)-3,6-Diaminohexanoate (R00461, EC 5.4.3.2). Catalysed by lysine 2,3-aminomutase: DET0221, DET0628.
L-Serine <=> 5,10-Methylenetetrahydromethanopterin. L-Serine + 5,6,7,8-Tetrahydromethanopterin <=> 5,10-Methylenetetrahydromethanopterin + Glycine + H2O (R09099, EC 2.1.2.1). Catalysed by glycine hydroxymethyltransferase: glyA.
Hydroxyproline <=> L-1-Pyrroline-3-hydroxy-5-carboxylate. Hydroxyproline + NAD+ <=> L-1-Pyrroline-3-hydroxy-5-carboxylate + NADH + H+ (R03291, EC 1.5.1.2). Catalysed by pyrroline-5-carboxylate reductase: proC.
Hydroxyproline <=> L-1-Pyrroline-3-hydroxy-5-carboxylate. Hydroxyproline + NADP+ <=> L-1-Pyrroline-3-hydroxy-5-carboxylate + NADPH + H+ (R03293, EC 1.5.1.2). Catalysed by pyrroline-5-carboxylate reductase: proC.
UMP <=> UTP. UTP + H2O <=> UMP + Diphosphate (R00662, EC 3.6.1.9, 3.6.1.-). Catalysed by nucleoside triphosphate diphosphatase: DET1637; nucleoside triphosphate pyrophosphatase: maF.
UMP <=> Uridine. UMP + H2O <=> Uridine + Orthophosphate (R00963, EC 3.1.3.5). Catalysed by 5'/3'-nucleotidase: surE.
UMP <=> Uracil. UMP + Diphosphate <=> Uracil + 5-Phospho-alpha-D-ribose 1-diphosphate (R00966, EC 2.4.2.9). Catalysed by pyrimidine operon attenuation protein / uracil phosphoribosyltransferase: pyrR (DET1198).
Thiamin diphosphate <=> Thiamin triphosphate. Thiamin diphosphate + ADP <=> Thiamin triphosphate + AMP (R11319, EC 2.7.4.3). Catalysed by adenylate kinase: adk.
1-Phosphatidyl-D-myo-inositol <=> Phosphatidyl-myo-inositol monomannoside. GDP-D-mannose + 1-Phosphatidyl-D-myo-inositol <=> GDP + Phosphatidyl-myo-inositol monomannoside (R12038, EC 2.4.1.345). Catalysed by phosphatidyl-myo-inositol alpha-mannosyltransferase: DET0978.
2-Polyprenyl-6-methoxy-1,4-benzoquinone <=> 2-Polyprenyl-3-methyl-6-methoxy-1,4-benzoquinone. 2-Polyprenyl-6-methoxy-1,4-benzoquinone + S-Adenosyl-L-methionine <=> 2-Polyprenyl-3-methyl-6-methoxy-1,4-benzoquinone + S-Adenosyl-L-homocysteine (R08774). Catalysed by demethylmenaquinone methyltransferase / 2-methoxy-6-polyprenyl-1,4-benzoquinol methylase: DET0398, DET0399.
L-Aspartate 4-semialdehyde <=> L-Homocysteine. Hydrogen sulfide + L-Aspartate 4-semialdehyde + 2 Reduced ferredoxin + 2 H+ <=> L-Homocysteine + H2O + 2 Oxidized ferredoxin (R12505, EC 2.8.1.16). Catalysed by L-aspartate semialdehyde sulfurtransferase: DET0921; L-aspartate semialdehyde sulfurtransferase ferredoxin: DET0920.
UDP-glucose <=> D-Glucose 1-phosphate. UDP-glucose + H2O <=> UMP + D-Glucose 1-phosphate (R00287, EC 3.6.1.9). Catalysed by nucleoside triphosphate diphosphatase: DET1637.
Adenosyl cobyrinate hexaamide <=> Adenosyl cobinamide. Adenosyl cobyrinate hexaamide + (R)-1-Aminopropan-2-ol <=> Adenosyl cobinamide + H2O (R05226, EC 3.5.1.90). Catalysed by adenosylcobinamide hydrolase: DET0653, DET0687.
Phenylacetyl-CoA <=> Phenylacetic acid. Phenylacetyl-CoA + H2O <=> Phenylacetic acid + CoA (R09840, EC 3.1.2.-). Catalysed by acyl-CoA thioesterase: DET0937.
Formylanthranilate <=> Anthranilate. Formylanthranilate + H2O <=> Formate + Anthranilate (R00988, EC 3.5.1.9). Catalysed by arylformamidase: DET0641, DET0675.
Nicotinate D-ribonucleotide <=> Nicotinate. Nicotinate D-ribonucleotide + Diphosphate + ADP + Orthophosphate <=> Nicotinate + 5-Phospho-alpha-D-ribose 1-diphosphate + ATP + H2O + H+ (R01724, EC 6.3.4.21). Catalysed by nicotinate phosphoribosyltransferase: DET1418.
Nicotinate D-ribonucleotide <=> Deamino-NAD+. Deamino-NAD+ + H2O <=> AMP + Nicotinate D-ribonucleotide (R03004, EC 3.6.1.9). Catalysed by nucleoside triphosphate diphosphatase: DET1637.
Nicotinate D-ribonucleotide <=> Nicotinate D-ribonucleoside. Nicotinate D-ribonucleotide + H2O <=> Nicotinate D-ribonucleoside + Orthophosphate (R03346, EC 3.1.3.5). Catalysed by 5'/3'-nucleotidase: surE.
NAD+ <=> NADP+. ATP + NAD+ <=> ADP + NADP+ (R00104, EC 2.7.1.23). Catalysed by NAD+ kinase: DET0458.
dGDP <=> dGMP. ATP + dGMP <=> ADP + dGDP (R02090, EC 2.7.4.8). Catalysed by guanylate kinase: gmk.
GDP-mannose <=> 2-(alpha-D-Mannosyl)-3-phosphoglycerate. GDP-mannose + 3-Phospho-D-glycerate <=> GDP + 2-(alpha-D-Mannosyl)-3-phosphoglycerate (R05768, EC 2.4.1.217). Catalysed by mannosyl-3-phosphoglycerate synthase: mpgSP (DET1363).
Formylmethanofuran <=> Formate. Formylmethanofuran + H2O <=> Formate + Methanofuran (R08060, EC 1.2.7.12). Catalysed by formylmethanofuran dehydrogenase subunit E: DET1173.
Formate <=> CO2. Formate + NAD+ <=> H+ + CO2 + NADH (R00519, EC 1.17.1.9). Catalysed by formate dehydrogenase major subunit: DET0187; formate dehydrogenase iron-sulfur subunit: DET0112.
Indole <=> L-Tryptophan. L-Serine + Indole <=> L-Tryptophan + H2O (R00674, EC 4.2.1.20). Catalysed by tryptophan synthase alpha chain: trpA; tryptophan synthase beta chain: trpB; tryptophan synthase beta chain: DET1035.
2-Dehydro-3-deoxy-D-gluconate <=> (4S)-4,6-Dihydroxy-2,5-dioxohexanoate. 2-Dehydro-3-deoxy-D-gluconate + NAD+ <=> (4S)-4,6-Dihydroxy-2,5-dioxohexanoate + NADH + H+ (R01542, EC 1.1.1.127). Catalysed by 2-dehydro-3-deoxy-D-gluconate 5-dehydrogenase: DET0736.
O-Phospho-L-serine <=> L-Cysteine. O-Phospho-L-serine + Hydrogen sulfide <=> L-Cysteine + Orthophosphate (R07274, EC 2.5.1.47). Catalysed by cysteine synthase: cysK.
dTTP <=> dTMP. dTTP + H2O <=> dTMP + Diphosphate (R11323, EC 3.6.1.9, 3.6.1.-). Catalysed by nucleoside triphosphate diphosphatase: DET1637; nucleoside triphosphate pyrophosphatase: maF.
Thymidine <=> dTMP. dTMP + H2O <=> Thymidine + Orthophosphate (R01569, EC 3.1.3.5). Catalysed by 5'/3'-nucleotidase: surE.
Biotin <=> Biotinyl-5'-AMP. ATP + Biotin <=> Diphosphate + Biotinyl-5'-AMP (R01074, EC 6.3.4.15). Catalysed by BirA family transcriptional regulator, biotin operon repressor / biotin---[acetyl-CoA-carboxylase] ligase: DET0849.
Biotinyl-5'-AMP <=> Holo-[carboxylase]. Biotinyl-5'-AMP + Apo-[carboxylase] <=> AMP + Holo-[carboxylase] (R05145, EC 6.3.4.15). Catalysed by BirA family transcriptional regulator, biotin operon repressor / biotin---[acetyl-CoA-carboxylase] ligase: DET0849.
Molybdoenzyme molybdenum cofactor <=> Guanylyl molybdenum cofactor. Molybdoenzyme molybdenum cofactor + GTP <=> Guanylyl molybdenum cofactor + Diphosphate (R11581, EC 2.7.7.77). Catalysed by molybdenum cofactor guanylyltransferase: DET0099.
Propanoate <=> Propanoyl-CoA. ATP + Propanoate + CoA <=> AMP + Diphosphate + Propanoyl-CoA (R00925, EC 6.2.1.1). Catalysed by acetyl-CoA synthetase: acs.
D-Tagatose 6-phosphate <=> D-Tagatose 1,6-bisphosphate. D-Tagatose 6-phosphate + ATP <=> D-Tagatose 1,6-bisphosphate + ADP (R03236, EC 2.7.1.11). Catalysed by 6-phosphofructokinase 2: DET1346.
D-Tagatose 1,6-bisphosphate <=> D-Glyceraldehyde 3-phosphate. D-Tagatose 1,6-bisphosphate <=> Glycerone phosphate + D-Glyceraldehyde 3-phosphate (R01069, EC 4.1.2.40). Catalysed by tagatose 1,6-diphosphate aldolase: DET1345.
D-Tagatose 6-phosphate <=> D-Tagatose 1,6-bisphosphate. CTP + D-Tagatose 6-phosphate <=> CDP + D-Tagatose 1,6-bisphosphate (R03237, EC 2.7.1.11). Catalysed by 6-phosphofructokinase 2: DET1346.
D-Tagatose 6-phosphate <=> D-Tagatose 1,6-bisphosphate. UTP + D-Tagatose 6-phosphate <=> UDP + D-Tagatose 1,6-bisphosphate (R03238, EC 2.7.1.11). Catalysed by 6-phosphofructokinase 2: DET1346.
D-Tagatose 6-phosphate <=> D-Tagatose 1,6-bisphosphate. ITP + D-Tagatose 6-phosphate <=> IDP + D-Tagatose 1,6-bisphosphate (R03239, EC 2.7.1.11). Catalysed by 6-phosphofructokinase 2: DET1346.
5-Hydroxy-N-formylkynurenine <=> 5-Hydroxykynurenine. 5-Hydroxy-N-formylkynurenine + H2O <=> 5-Hydroxykynurenine + Formate (R04911, EC 3.5.1.9). Catalysed by arylformamidase: DET0641, DET0675.
sn-Glycerol 3-phosphate <=> Glycerone phosphate. sn-Glycerol 3-phosphate + NAD+ <=> Glycerone phosphate + NADH + H+ (R00842, EC 1.1.1.94). Catalysed by glycerol-3-phosphate dehydrogenase (NAD(P)+): gpsA (DET1397).
sn-Glycerol 3-phosphate <=> Glycerone phosphate. sn-Glycerol 3-phosphate + NADP+ <=> Glycerone phosphate + NADPH + H+ (R00844, EC 1.1.1.94). Catalysed by glycerol-3-phosphate dehydrogenase (NAD(P)+): gpsA.
sn-Glycerol 3-phosphate <=> 1-Acyl-sn-glycerol 3-phosphate. Acyl phosphate + sn-Glycerol 3-phosphate <=> 1-Acyl-sn-glycerol 3-phosphate + Orthophosphate (R12241, EC 2.3.1.275). Catalysed by acyl phosphate:glycerol-3-phosphate acyltransferase: DET0008, DET0965, DET1396, DET1445, DET1611.
D-Glucose 6-phosphate <=> D-Glucose. ATP + D-Glucose <=> ADP + D-Glucose 6-phosphate (R00299, EC 2.7.1.2). Catalysed by glucokinase: DET0049.
D-Glucose 6-phosphate <=> D-Fructose 6-phosphate (R00771, EC 5.3.1.9). Catalysed by glucose/mannose-6-phosphate isomerase: DET0509.
D-Glucose 6-phosphate <=> 1D-myo-Inositol 3-phosphate (R07324, EC 5.5.1.4). Catalysed by myo-inositol-1-phosphate synthase: DET0979.
Cys-Gly <=> Glycine + L-Cysteine. Cys-Gly + H2O <=> L-Cysteine + Glycine (R00899, EC 3.4.11.1). Catalysed by leucyl aminopeptidase: DET1030.
R-S-Cysteinylglycine <=> S-Substituted L-cysteine. R-S-Cysteinylglycine + H2O <=> S-Substituted L-cysteine + Glycine (R04951, EC 3.4.11.1). Catalysed by leucyl aminopeptidase: DET1030.
L-Fuculose 1-phosphate <=> Glycerone phosphate. L-Fuculose 1-phosphate <=> Glycerone phosphate + (S)-Lactaldehyde (R02262, EC 4.1.2.17). Catalysed by L-fuculose-phosphate aldolase: DET1641.
ITP <=> IMP. ITP + H2O <=> IMP + Diphosphate (R00720, EC 3.6.1.66). Catalysed by XTP/dITP diphosphohydrolase: DET1226; nucleoside triphosphate diphosphatase: DET1637.
ITP <=> IDP. ATP + IDP <=> ADP + ITP (R00722, EC 2.7.4.6). Catalysed by nucleoside-diphosphate kinase: ndk.
D-Sorbitol <=> D-Fructose. D-Sorbitol + NAD+ <=> D-Fructose + NADH + H+ (R00875, EC 1.1.1.14). Catalysed by L-iditol 2-dehydrogenase: DET0125.
D-Ribose <=> D-Ribose 5-phosphate. ATP + D-Ribose <=> ADP + D-Ribose 5-phosphate (R01051, EC 2.7.1.15). Catalysed by ribokinase: DET0711.
ADP-ribose <=> D-Ribose 5-phosphate. ADP-ribose + H2O <=> AMP + D-Ribose 5-phosphate (R01054, EC 3.6.1.13, 3.6.1.-). Catalysed by ADP-ribose diphosphatase: DET0456.
Acyl-[acyl-carrier protein] <=> trans-2,3-Dehydroacyl-[acyl-carrier protein]. Acyl-[acyl-carrier protein] + NADP+ <=> trans-2,3-Dehydroacyl-[acyl-carrier protein] + NADPH + H+ (R01404, EC 1.3.1.10). Catalysed by enoyl-[acyl-carrier protein] reductase I: DET1272.
Cob(I)alamin <=> Cobamide coenzyme. ATP + Cob(I)alamin <=> Triphosphate + Cobamide coenzyme (R01492, EC 2.5.1.17). Catalysed by cob(I)alamin adenosyltransferase: cobA-1, cobA-2, cobA-3.
Deoxycytidine <=> dCMP. dCMP + H2O <=> Deoxycytidine + Orthophosphate (R01664, EC 3.1.3.5). Catalysed by 5'/3'-nucleotidase: surE.
(R)-S-Lactoylglutathione <=> (R)-Lactate. (R)-S-Lactoylglutathione + H2O <=> Glutathione + (R)-Lactate (R01736, EC 3.1.2.6). Catalysed by hydroxyacylglutathione hydrolase: DET0785.
Nicotinamide-beta-riboside <=> Nicotinamide D-ribonucleotide. Nicotinamide D-ribonucleotide + H2O <=> Nicotinamide-beta-riboside + Orthophosphate (R02323, EC 3.1.3.5). Catalysed by 5'/3'-nucleotidase: surE.
Nicotinamide D-ribonucleotide <=> NAD+. NAD+ + H2O <=> AMP + Nicotinamide D-ribonucleotide (R00103, EC 3.6.1.9). Catalysed by nucleoside triphosphate diphosphatase: DET1637.
Nicotinamide D-ribonucleotide <=> NAD+. ATP + Nicotinamide D-ribonucleotide <=> Diphosphate + NAD+ (R00137, EC 2.7.7.18). Catalysed by nicotinate-nucleotide adenylyltransferase: nadD.
Nicotinamide D-ribonucleotide <=> Nicotinate D-ribonucleotide. Nicotinamide D-ribonucleotide + H2O <=> Nicotinate D-ribonucleotide + Ammonia (R02322, EC 3.5.1.42). Catalysed by nicotinamide-nucleotide amidase: DET1291.
Deoxyuridine <=> dUMP. dUMP + H2O <=> Deoxyuridine + Orthophosphate (R02102, EC 3.1.3.5). Catalysed by 5'/3'-nucleotidase: surE.
beta-D-Fructose 6-phosphate <=> alpha-D-Glucose 6-phosphate. alpha-D-Glucose 6-phosphate <=> beta-D-Fructose 6-phosphate (R02740, EC 5.3.1.9). Catalysed by glucose/mannose-6-phosphate isomerase: DET0509.
2-Deoxy-D-ribose 5-phosphate <=> Deoxyribose. 2-Deoxy-D-ribose 5-phosphate + ADP <=> Deoxyribose + ATP (R02750, EC 2.7.1.15). Catalysed by ribokinase: DET0711.
3-Oxoacyl-[acyl-carrier protein] <=> (3R)-3-Hydroxyacyl-[acyl-carrier protein]. (3R)-3-Hydroxyacyl-[acyl-carrier protein] + NADP+ <=> 3-Oxoacyl-[acyl-carrier protein] + NADPH + H+ (R02767, EC 1.1.1.100). Catalysed by 3-oxoacyl-[acyl-carrier protein] reductase: fabG.
XTP <=> Xanthosine 5'-phosphate. XTP + H2O <=> Xanthosine 5'-phosphate + Diphosphate (R02720, EC 3.6.1.66). Catalysed by XTP/dITP diphosphohydrolase: DET1226.
Pantetheine <=> Pantetheine 4'-phosphate. ATP + Pantetheine <=> ADP + Pantetheine 4'-phosphate (R02971, EC 2.7.1.33). Catalysed by type III pantothenate kinase: DET0428.
Reduced coenzyme F420 <=> Coenzyme F420. Coenzyme F420 + Hydrogen <=> Reduced coenzyme F420 (R03025, EC 1.12.98.1). Catalysed by coenzyme F420 hydrogenase subunit beta: DET0214; coenzyme F420 hydrogenase subunit delta: DET0616.
2',3'-Cyclic AMP <=> 3'-AMP. 2',3'-Cyclic AMP + H2O <=> 3'-AMP (R03537, EC 3.1.4.16). Catalysed by 2',3'-cyclic-nucleotide 2'-phosphodiesterase: DET1609.
3'-AMP <=> Adenosine. 3'-AMP + H2O <=> Adenosine + Orthophosphate (R01562, EC 3.1.3.6). Catalysed by 5'/3'-nucleotidase: surE.
2',3'-Cyclic UMP <=> 3'-UMP. 2',3'-Cyclic UMP + H2O <=> 3'-UMP (R03538, EC 3.1.4.16). Catalysed by 2',3'-cyclic-nucleotide 2'-phosphodiesterase: DET1609.
3'-UMP <=> Uridine. 3'-UMP + H2O <=> Uridine + Orthophosphate (R01877, EC 3.1.3.6). Catalysed by 5'/3'-nucleotidase: surE.
Carbamate <=> Carbamoyl phosphate. ATP + Carbamate <=> ADP + Carbamoyl phosphate (R01395, EC 6.3.5.5). Catalysed by carbamoyl-phosphate synthase large subunit: carB; carbamoyl-phosphate synthase small subunit: carA.
D-Allose 6-phosphate <=> D-Allulose 6-phosphate (R09030, EC 5.3.1.6). Catalysed by ribose 5-phosphate isomerase B: DET0643, DET0677.
Glutaminyl-tRNA <=> L-Glutamyl-tRNA(Gln). Glutaminyl-tRNA + L-Glutamate + Orthophosphate + ADP <=> L-Glutamyl-tRNA(Gln) + L-Glutamine + ATP + H2O (R03905, EC 6.3.5.7). Catalysed by aspartyl-tRNA(Asn)/glutamyl-tRNA(Gln) amidotransferase subunit A: gatA (DET1335); aspartyl-tRNA(Asn)/glutamyl-tRNA(Gln) amidotransferase subunit B: gatB (DET1550); aspartyl-tRNA(Asn)/glutamyl-tRNA(Gln) amidotransferase subunit C: gatC (DET1334).
2',3'-Cyclic CMP <=> 3'-CMP. 2',3'-Cyclic CMP + H2O <=> 3'-CMP (R03929, EC 3.1.4.16). Catalysed by 2',3'-cyclic-nucleotide 2'-phosphodiesterase: DET1609.
3'-CMP <=> Cytidine. 3'-CMP + H2O <=> Cytidine + Orthophosphate (R02370, EC 3.1.3.6). Catalysed by 5'/3'-nucleotidase: surE.
L-Selenomethionine <=> Selenomethionyl-tRNA(Met). ATP + L-Selenomethionine + tRNA(Met) <=> AMP + Diphosphate + Selenomethionyl-tRNA(Met) (R04773, EC 6.1.1.10). Catalysed by methionyl-tRNA synthetase: metG (DET0388).
2',3'-Cyclic GMP <=> Guanosine 3'-phosphate. 2',3'-Cyclic GMP + H2O <=> Guanosine 3'-phosphate (R05135, EC 3.1.4.16). Catalysed by 2',3'-cyclic-nucleotide 2'-phosphodiesterase: DET1609.
Guanosine 3'-phosphate <=> Guanosine. Guanosine 3'-phosphate + H2O <=> Guanosine + Orthophosphate (R02148, EC 3.1.3.6). Catalysed by 5'/3'-nucleotidase: surE.
(S)-2-Aminobutanoate <=> 2-Oxobutanoate. (S)-2-Aminobutanoate + 2-Oxoglutarate <=> 2-Oxobutanoate + L-Glutamate (R10991, EC 2.6.1.42). Catalysed by branched-chain amino acid aminotransferase: ilvE.
Acyl-[acyl-carrier protein] <=> Acyl phosphate. Acyl-[acyl-carrier protein] + Orthophosphate <=> Acyl phosphate + Acyl-carrier protein (R12240, EC 2.3.1.274). Catalysed by phosphate acyltransferase: plsX (DET0543).
Acyl-[acyl-carrier protein] + Malonyl-[acyl-carrier protein] <=> 3-Oxoacyl-[acyl-carrier protein] + CO2 + Acyl-carrier protein (R02768, EC 2.3.1.179). Catalysed by 3-oxoacyl-[acyl-carrier-protein] synthase II: fabF.

[Other genes on the map]
atpB (DET0558): ATP synthase F0, [K02108]
atpF (DET0560): ATP synthase F0, [K02109]
atpE (DET0559): ATP synthase F0, [K02110]
atpA (DET0562): ATP synthase F1, alpha subunit [K02111; EC 7.1.2.2, 7.2.2.1]
atpD (DET0564): ATP synthase F1, beta subunit [K02112; EC 7.1.2.2, 7.2.2.1]
atpH (DET0561): ATP synthase F1, delta subunit [K02113]
atpC (DET0565): ATP synthase F1, epsilon subunit [K02114]
atpG (DET0563): ATP synthase F1, gamma subunit [K02115]

[Modules complete in this genome]
Lysine biosynthesis, DAP aminotransferase pathway, aspartate => lysine (M00527)
Valine/isoleucine biosynthesis, pyruvate => valine / 2-oxobutanoate => isoleucine (M00019)
Cysteine biosynthesis, serine => cysteine (M00021)
Tryptophan biosynthesis, chorismate => tryptophan (M00023)
Ornithine biosynthesis, glutamate => ornithine (M00028)
Adenine ribonucleotide biosynthesis, IMP => ADP,ATP (M00049)
Guanine ribonucleotide biosynthesis, IMP => GDP,GTP (M00050)
Pyrimidine ribonucleotide biosynthesis, UMP => UDP/UTP,CDP/CTP (M00052)
beta-Oxidation, acyl-CoA synthesis (M00086)
C1-unit interconversion, prokaryotes (M00140)
PRPP biosynthesis, ribose-5P => PRPP (M00005)
Pentose phosphate pathway, non-oxidative phase, fructose-6P => ribose-5P (M00007)
Proline biosynthesis, glutamate => proline (M00015)
Coenzyme A biosynthesis, pantothenate => CoA (M00120)
Cobalamin biosynthesis, cobyrinate a,c-diamide => cobalamin (M00122)
F-type ATPase, prokaryotes and chloroplasts (M00157)
Leucine biosynthesis, 2-oxoisovalerate => 2-oxoisocaproate (M00432)
Pyruvate oxidation, pyruvate => acetyl-CoA (M00307)
Nitrogen fixation, nitrogen => ammonia (M00175)
Arginine biosynthesis, ornithine => arginine (M00844)
UDP-GlcNAc biosynthesis, prokaryotes, Fru-6P => UDP-GlcNAc (M00909)
Pyridoxal phosphate biosynthesis, R5P + glyceraldehyde-3P + glutamine => pyridoxal-P (M00916)

[Related pathways]
Glycolysis / Gluconeogenesis; Citrate cycle (TCA cycle); Pentose phosphate pathway; Pentose and glucuronate interconversions; Fructose and mannose metabolism; Galactose metabolism; Fatty acid biosynthesis; Mycolic acid biosynthesis; Ubiquinone and other terpenoid-quinone biosynthesis; Oxidative phosphorylation; Arginine biosynthesis; Purine metabolism; Pyrimidine metabolism; Alanine, aspartate and glutamate metabolism; Glycine, serine and threonine metabolism; Monobactam biosynthesis; Cysteine and methionine metabolism; Valine, leucine and isoleucine degradation; Valine, leucine and isoleucine biosynthesis; Lysine biosynthesis; Arginine and proline metabolism; Carbapenem biosynthesis; Histidine metabolism; Phenylalanine metabolism; Tryptophan metabolism; Phenylalanine, tyrosine and tryptophan biosynthesis; Novobiocin biosynthesis; beta-Alanine metabolism; Selenocompound metabolism; D-Amino acid metabolism; Glutathione metabolism; Starch and sucrose metabolism; Amino sugar and nucleotide sugar metabolism; Streptomycin biosynthesis; Biosynthesis of various nucleotide sugars; Exopolysaccharide biosynthesis; Peptidoglycan biosynthesis; Glycerolipid metabolism; Inositol phosphate metabolism; Glycerophospholipid metabolism; Pyruvate metabolism; Glyoxylate and dicarboxylate metabolism; Nitrotoluene degradation; Propanoate metabolism; Butanoate metabolism; C5-Branched dibasic acid metabolism; One carbon pool by folate; Methane metabolism; Carbon fixation by Calvin cycle; Other carbon fixation pathways; Thiamine metabolism; Riboflavin metabolism; Vitamin B6 metabolism; Nicotinate and nicotinamide metabolism; Pantothenate and CoA biosynthesis; Biotin metabolism; Folate biosynthesis; Porphyrin metabolism; Terpenoid backbone biosynthesis; Nitrogen metabolism; Sulfur metabolism
